Lactobacillus brevis strain NPS-QW-145 (Tjmoutinho/Lactobacillus): Glycerophospholipid metabolism
Organism: Levilactobacillus brevis
9 reactions and 9 genes.
The model file names no subsystems; reactions are grouped by the subsystem or pathway that their identifiers have in BiGG, VMH, KEGG or MetaCyc, so a group may be only a fragment of its pathway.

1. Serine-phosphoethanolamine ethanolaminephosphohydrolase (rxn02026_c), EC 3.1.4.13
   H2O + Serine phosphoethanolamine ⇌ L-Serine + H+ + Phosphoethanolamine  (cytosol)
   Genes: 1580__SBML_DOTBSBML_DOT__peg_._2438

2. CTP:ethanolamine-phosphate cytidylyltransferase (rxn01479_c), EC 2.7.7.14
   CTP + Phosphoethanolamine ⇌ PPi + CDPethanolamine  (cytosol)
   Genes: 1580__SBML_DOTBSBML_DOT__peg_._1254

3. sn-Glycero-3-phosphocholine glycerophosphohydrolase (rxn00758_c), EC 3.1.4.2, 3.1.4.46
   H2O + Glycerophosphocholine → H+ + Glycerol-3-phosphate + Choline  (cytosol)
   Genes: 1580__SBML_DOTBSBML_DOT__peg_._1110 or 1580__SBML_DOTBSBML_DOT__peg_._1289 or 1580__SBML_DOTBSBML_DOT__peg_._411

4. sn-Glycerol-3-phosphate:NADP+ 2-oxidoreductase (rxn00612_c), EC 1.1.1.94
   NADP + Glycerol-3-phosphate ⇌ NADPH + H+ + Glycerone-phosphate  (cytosol)
   Genes: 1580__SBML_DOTBSBML_DOT__peg_._966 or 1580__SBML_DOTBSBML_DOT__peg_._966

5. sn-Glycerol-3-phosphate:NAD+ 2-oxidoreductase (rxn00611_c), EC 1.1.1.8, 1.1.1.94
   NAD + Glycerol-3-phosphate ⇌ NADH + H+ + Glycerone-phosphate  (cytosol)
   Genes: 1580__SBML_DOTBSBML_DOT__peg_._966 or 1580__SBML_DOTBSBML_DOT__peg_._966

6. sn-Glycero-3-phosphoethanolamine glycerophosphohydrolase (rxn01073_c), EC 3.1.4.2, 3.1.4.46
   H2O + Glycerophosphoethanolamine ⇌ H+ + Glycerol-3-phosphate + Aminoethanol  (cytosol)
   Genes: 1580__SBML_DOTBSBML_DOT__peg_._1110 or 1580__SBML_DOTBSBML_DOT__peg_._1289 or 1580__SBML_DOTBSBML_DOT__peg_._411

7. CTP:sn-glycerol-3-phosphate cytidylyltransferase (rxn00621_c), EC 2.7.7.39
   CTP + Glycerol-3-phosphate ⇌ PPi + CDPglycerol  (cytosol)
   Genes: 1580__SBML_DOTBSBML_DOT__peg_._1900

8. ethanolamine ammonia-lyase (acetaldehyde-forming) (rxn00539_c), EC 4.3.1.7
   Aminoethanol ⇌ NH3 + Acetaldehyde  (cytosol)
   Genes: 1580__SBML_DOTBSBML_DOT__peg_._524

9. ATP:choline phosphotransferase (rxn00751_c), EC 2.7.1.32
   ATP + Choline ⇌ ADP + H+ + Phosphocholine  (cytosol)
   Genes: 1580__SBML_DOTBSBML_DOT__peg_._1425

Genes: 1580__SBML_DOTBSBML_DOT__peg_._524, 1580__SBML_DOTBSBML_DOT__peg_._966, 1580__SBML_DOTBSBML_DOT__peg_._2438, 1580__SBML_DOTBSBML_DOT__peg_._1110, 1580__SBML_DOTBSBML_DOT__peg_._1289, 1580__SBML_DOTBSBML_DOT__peg_._411, 1580__SBML_DOTBSBML_DOT__peg_._1254, 1580__SBML_DOTBSBML_DOT__peg_._1425, 1580__SBML_DOTBSBML_DOT__peg_._1900